519441.6 (emmamglass/Bacterial_Pathogens_GENRE_Database): Glycine, serine and threonine metabolism
Organism: Streptobacillus moniliformis DSM 12112
9 reactions and 9 genes.
The model file names no subsystems; reactions are grouped by the subsystem or pathway that their identifiers have in BiGG, VMH, KEGG or MetaCyc, so a group may be only a fragment of its pathway.
Identifiers like amt:Amet_3702 are KEGG genes, often of other species, which seem to stand in for this genome's matching genes.

1. O-Phospho-L-homoserine phospho-lyase (adding water), EC 4.2.3.1, 4.2.99.2
   O-Phospho-L-homoserine + H2O -> L-Threonine + Phosphate  (cytosol)
   Genes: amt:Amet_3702

2. L-serine dehydratase, EC 4.3.1.19
   L-Threonine -> NH3 + 2-Oxobutyrate  (cytosol)
   Genes: smf:Smon_1331

3. Creatine amidinohydrolase, EC 3.5.3.3
   Creatine + H2O -> Urea + Sarcosine  (cytosol)
   Genes: apm:HIMB5_00002710 or arq:BWQ92_15530

4. dihydrolipoylprotein:NAD+ oxidoreductase, EC 1.8.1.4
   Dihydrolipolprotein + NAD <-> Lipoylprotein + NADH + H+  (cytosol)
   Genes: smf:Smon_1215

5. R09800, EC 3.5.4.44
   Ectoine + H2O <-> (2S)-2-acetamido-4-aminobutanoate  (cytosol)
   Genes: bco:Bcell_3360

6. Aspartate Kinase, EC 2.7.2.4
   ATP + L-Aspartate <-> 4-Phospho-L-aspartate + ADP  (cytosol)
   Genes: smf:Smon_1002

7. Aspartate-Semialdehyde Dehydrogenase, EC 1.2.1.11
   NADPH + H+ + 4-Phospho-L-aspartate <-> L-Aspartate4-semialdehyde + NADP + Phosphate  (cytosol)
   Genes: smf:Smon_0997 or kci:CKCE_0405

8. L-Serine Ammonia-Lyase, EC 4.2.1.13, 4.3.1.17, 4.3.1.19
   L-Serine -> NH3 + Pyruvate  (cytosol)
   Genes: smf:Smon_1331

9. p-Cumic alcohol:NADP+ oxidoreductase, EC 1.2.1.8
   Betaine aldehyde + H2O + NADP <-> BET + NADPH + 2 H+  (cytosol)